A KEGG organism pathway
Organism: Mannheimia haemolytica M42548 (Prokaryotes > Bacteria > other Gammaproteobacteria > Mannheimia)
Genes are placed on KEGG's reference pathway by orthology. The organism may not use every step.

[Reaction sequence 1]
1) Pyruvate => (S)-2-Acetolactate. (S)-2-Acetolactate + CO2 <=> 2 Pyruvate (R00226, EC 2.2.1.6). Catalysed by acetolactate synthase I/II/III large subunit: ilvG (MHH_c11090), ilvI (MHH_c20530); acetolactate synthase I/III small subunit: ilvH (MHH_c20540); acetolactate synthase II small subunit: ilvM (MHH_c11080).
2) (S)-2-Acetolactate <=> 3-Hydroxy-3-methyl-2-oxobutanoic acid (R05071, EC 1.1.1.86). Catalysed by ketol-acid reductoisomerase: ilvC (MHH_c09300).
3) 3-Hydroxy-3-methyl-2-oxobutanoic acid <=> (R)-2,3-Dihydroxy-3-methylbutanoate. (R)-2,3-Dihydroxy-3-methylbutanoate + NADP+ <=> 3-Hydroxy-3-methyl-2-oxobutanoic acid + NADPH + H+ (R04440, EC 1.1.1.86). Catalysed by ketol-acid reductoisomerase: ilvC.
* Alternative to steps 2-3: (S)-2-Acetolactate => (R)-2,3-Dihydroxy-3-methylbutanoate. (R)-2,3-Dihydroxy-3-methylbutanoate + NADP+ <=> (S)-2-Acetolactate + NADPH + H+ (R04439, EC 1.1.1.86). Catalysed by ketol-acid reductoisomerase: ilvC.
4) (R)-2,3-Dihydroxy-3-methylbutanoate => 3-Methyl-2-oxobutanoic acid. (R)-2,3-Dihydroxy-3-methylbutanoate <=> 3-Methyl-2-oxobutanoic acid + H2O (R04441, EC 4.2.1.9). Catalysed by dihydroxy-acid dehydratase: ilvD (MHH_c13530).
5) 3-Methyl-2-oxobutanoic acid => L-Valine. L-Valine + 2-Oxoglutarate <=> 3-Methyl-2-oxobutanoic acid + L-Glutamate (R01214, EC 2.6.1.42). Catalysed by branched-chain amino acid aminotransferase: ilvE (MHH_c27380).
6) New starting compound: 2-Oxobutanoate => (S)-2-Aceto-2-hydroxybutanoate. Pyruvate + 2-Oxobutanoate <=> (S)-2-Aceto-2-hydroxybutanoate + CO2 (R08648, EC 2.2.1.6). Catalysed by acetolactate synthase I/II/III large subunit: ilvG, ilvI; acetolactate synthase I/III small subunit: ilvH; acetolactate synthase II small subunit: ilvM.
7) (S)-2-Aceto-2-hydroxybutanoate <=> (R)-3-Hydroxy-3-methyl-2-oxopentanoate (R05069, EC 1.1.1.86). Catalysed by ketol-acid reductoisomerase: ilvC.
8) (R)-3-Hydroxy-3-methyl-2-oxopentanoate <=> (R)-2,3-Dihydroxy-3-methylpentanoate. (R)-2,3-Dihydroxy-3-methylpentanoate + NADP+ <=> (R)-3-Hydroxy-3-methyl-2-oxopentanoate + NADPH + H+ (R05068, EC 1.1.1.86). Catalysed by ketol-acid reductoisomerase: ilvC.
9) (R)-2,3-Dihydroxy-3-methylpentanoate => (S)-3-Methyl-2-oxopentanoic acid. (R)-2,3-Dihydroxy-3-methylpentanoate <=> (S)-3-Methyl-2-oxopentanoic acid + H2O (R05070, EC 4.2.1.9). Catalysed by dihydroxy-acid dehydratase: ilvD.
10) (S)-3-Methyl-2-oxopentanoic acid => L-Isoleucine. L-Isoleucine + 2-Oxoglutarate <=> (S)-3-Methyl-2-oxopentanoic acid + L-Glutamate (R02199, EC 2.6.1.42). Catalysed by branched-chain amino acid aminotransferase: ilvE.

[Reaction sequence 2]
1) 3-Methyl-2-oxobutanoic acid + Acetyl-CoA => alpha-Isopropylmalate. alpha-Isopropylmalate + CoA <=> Acetyl-CoA + 3-Methyl-2-oxobutanoic acid + H2O (R01213, EC 2.3.3.13). Catalysed by 2-isopropylmalate synthase: leuA (MHH_c14440).
2) alpha-Isopropylmalate <=> (2R,3S)-3-Isopropylmalate. alpha-Isopropylmalate <=> 2-Isopropylmaleate + H2O (R03968, EC 4.2.1.33). Catalysed by 3-isopropylmalate/(R)-2-methylmalate dehydratase large subunit: leuC (MHH_c10710); 3-isopropylmalate/(R)-2-methylmalate dehydratase small subunit: leuD (MHH_c10700). Then: (2R,3S)-3-Isopropylmalate <=> 2-Isopropylmaleate + H2O (R04001, EC 4.2.1.33). Catalysed by 3-isopropylmalate/(R)-2-methylmalate dehydratase large subunit: leuC; 3-isopropylmalate/(R)-2-methylmalate dehydratase small subunit: leuD.
3) (2R,3S)-3-Isopropylmalate => 4-Methyl-2-oxopentanoate. (2R,3S)-3-Isopropylmalate + NAD+ <=> (2S)-2-Isopropyl-3-oxosuccinate + NADH + H+ (R04426, EC 1.1.1.85). Catalysed by 3-isopropylmalate dehydrogenase: leuB (MHH_c18490). Then: 4-Methyl-2-oxopentanoate + CO2 <=> (2S)-2-Isopropyl-3-oxosuccinate (R01652). Non-enzymatic.

[Reaction sequence 3 (genes listed for only part of it)]
1) Pyruvate => (R)-2-Methylmalate. Reaction R07399. No gene is listed for this step.
2) (R)-2-Methylmalate => 2-Methylmaleate. (R)-2-Methylmalate <=> 2-Methylmaleate + H2O (R03896, EC 4.2.1.35). Catalysed by 3-isopropylmalate/(R)-2-methylmalate dehydratase large subunit: leuC; 3-isopropylmalate/(R)-2-methylmalate dehydratase small subunit: leuD.
3) 2-Methylmaleate => D-erythro-3-Methylmalate. 2-Methylmaleate + H2O <=> D-erythro-3-Methylmalate (R03898, EC 4.2.1.35). Catalysed by 3-isopropylmalate/(R)-2-methylmalate dehydratase large subunit: leuC; 3-isopropylmalate/(R)-2-methylmalate dehydratase small subunit: leuD.
4) D-erythro-3-Methylmalate => 2-Oxobutanoate. 2-Oxobutanoate + CO2 + NADH + H+ <=> D-erythro-3-Methylmalate + NAD+ (R00994, EC 1.1.1.85). Catalysed by 3-isopropylmalate dehydrogenase: leuB.

[Further reactions]
* L-Threonine => 2-Oxobutanoate. L-Threonine <=> 2-Oxobutanoate + Ammonia (R00996, EC 4.3.1.19). Catalysed by threonine dehydratase: ilvA (MHH_c09950).
* 3-Methyl-2-oxobutanoic acid <=> L-Valine. L-Valine + Pyruvate <=> 3-Methyl-2-oxobutanoic acid + L-Alanine (R01215, EC 2.6.1.66). Catalysed by alanine-synthesizing transaminase: alaA (MHH_c26730).
* L-Leucine <=> 4-Methyl-2-oxopentanoate. L-Leucine + 2-Oxoglutarate <=> 4-Methyl-2-oxopentanoate + L-Glutamate (R01090, EC 2.6.1.42). Catalysed by branched-chain amino acid aminotransferase: ilvE.

This pathway is Valine, leucine and isoleucine biosynthesis - Mannheimia haemolytica M42548.
KEGG pathway mhx00290
Class: Metabolism > Amino acid metabolism

[Modules complete in this genome]
* Valine/isoleucine biosynthesis, pyruvate => valine / 2-oxobutanoate => isoleucine (M00019)
* Isoleucine biosynthesis, threonine => 2-oxobutanoate => isoleucine (M00570)
* Leucine biosynthesis, 2-oxoisovalerate => 2-oxoisocaproate (M00432)
